Cardiolipin Biosynthesis CL(20:4(5Z,8Z,11Z,14Z)/20:4(5Z,8Z,11Z,14Z)/22:5(7Z,10Z,13Z,16Z,19Z)/18:1(11Z)) (SMP0029720, PW030597)

Organism: Homo sapiens
Category: Metabolite Pathway / Metabolic

Steps
1. NADH + Dihydroxyacetone phosphate + Hydrogen Ion => NAD + Glycerol 3-phosphate; catalyst: Glycerol-3-phosphate dehydrogenase [NAD(+)], cytoplasmic (GPD1)
2. Arachidonyl-CoA + Glycerol 3-phosphate => Coenzyme A + LPA(20:4(5Z,8Z,11Z,14Z)/0:0); catalyst: Glycerol-3-phosphate acyltransferase 1, mitochondrial (GPAM)
3. LPA(20:4(5Z,8Z,11Z,14Z)/0:0) + Arachidonyl-CoA => Coenzyme A + PA(20:4(5Z,8Z,11Z,14Z)/20:4(5Z,8Z,11Z,14Z)); catalyst: 1-acyl-sn-glycerol-3-phosphate acyltransferase epsilon (AGPAT5)
4. Cytidine triphosphate + PA(20:4(5Z,8Z,11Z,14Z)/20:4(5Z,8Z,11Z,14Z)) => Pyrophosphate + CDP-DG(20:4(5Z,8Z,11Z,14Z)/20:4(5Z,8Z,11Z,14Z)); catalyst: Phosphatidate cytidylyltransferase 2 (CDS2); EC 2.7.7.41
5. CDP-DG(20:4(5Z,8Z,11Z,14Z)/20:4(5Z,8Z,11Z,14Z)) + Glycerol 3-phosphate => Cytidine monophosphate + PGP(20:4(5Z,8Z,11Z,14Z)/20:4(5Z,8Z,11Z,14Z)); catalyst: CDP-diacylglycerol--glycerol-3-phosphate 3-phosphatidyltransferase, mitochondrial (PGS1); EC 2.7.8.5
6. Water + PGP(20:4(5Z,8Z,11Z,14Z)/20:4(5Z,8Z,11Z,14Z)) => Phosphate + PG(20:4(5Z,8Z,11Z,14Z)/20:4(5Z,8Z,11Z,14Z)); catalyst: Phosphatidylglycerophosphatase and protein-tyrosine phosphatase 1 (PTPMT1)
7. CDP-DG(22:5(7Z,10Z,13Z,16Z,19Z)/18:1(11Z)) + PG(20:4(5Z,8Z,11Z,14Z)/20:4(5Z,8Z,11Z,14Z)) => Cytidine monophosphate + CL(20:4(5Z,8Z,11Z,14Z)/20:4(5Z,8Z,11Z,14Z)/22:5(7Z,10Z,13Z,16Z,19Z)/18:1(11Z)); catalyst: Cardiolipin synthase (CRLS1)

Linked pathways
Glycolysis via Dihydroxyacetone phosphate

Proteins
Phosphatidate cytidylyltransferase 2 (CDS2, O95674); Cardiolipin synthase (CRLS1, Q9UJA2); CDP-diacylglycerol--glycerol-3-phosphate 3-phosphatidyltransferase, mitochondrial (PGS1, Q32NB8); Glycerol-3-phosphate acyltransferase 1, mitochondrial (GPAM, Q9HCL2); Glycerol-3-phosphate dehydrogenase [NAD(+)], cytoplasmic (GPD1, P21695); Phosphatidylglycerophosphatase and protein-tyrosine phosphatase 1 (PTPMT1, Q8WUK0); 1-acyl-sn-glycerol-3-phosphate acyltransferase epsilon (AGPAT5, Q9NUQ2)

Metabolites
Arachidonyl-CoA; CDP-DG(20:4(5Z,8Z,11Z,14Z)/20:4(5Z,8Z,11Z,14Z)); CDP-DG(22:5(7Z,10Z,13Z,16Z,19Z)/18:1(11Z)); CL(20:4(5Z,8Z,11Z,14Z)/20:4(5Z,8Z,11Z,14Z)/22:5(7Z,10Z,13Z,16Z,19Z)/18:1(11Z)); Coenzyme A; Cytidine monophosphate; Cytidine triphosphate; Dihydroxyacetone phosphate; Glycerol 3-phosphate; Hydrogen Ion; LPA(20:4(5Z,8Z,11Z,14Z)/0:0); NAD; NADH; PA(20:4(5Z,8Z,11Z,14Z)/20:4(5Z,8Z,11Z,14Z)); PG(20:4(5Z,8Z,11Z,14Z)/20:4(5Z,8Z,11Z,14Z)); PGP(20:4(5Z,8Z,11Z,14Z)/20:4(5Z,8Z,11Z,14Z)); Phosphate; Pyrophosphate; Water

Description
Cardiolipin (CL) is an important component of the inner mitochondrial membrane where it constitutes about 20% of the total lipid composition. It is essential for the optimal function of numerous enzymes that are involved in mitochondrial energy metabolism. (Wikipedia) Cardiolipin biosynthesis occurs mainly in the mitochondria, but there also exists an alternative synthesis route for CDP-diacylglycerol that takes place in the endoplasmic reticulum. This second route may supplement this pathway. All membrane-localized enzymes are coloured dark green in the image. First, dihydroxyacetone phosphate (or glycerone phosphate) from glycolysis is used by the cytosolic enzyme glycerol-3-phosphate dehydrogenase [NAD(+)] to synthesize sn-glycerol 3-phosphate. Second, the mitochondrial outer membrane enzyme glycerol-3-phosphate acyltransferase esterifies an acyl-group to the sn-1 position of sn-glycerol 3-phosphate to form 1-acyl-sn-glycerol 3-phosphate (lysophosphatidic acid or LPA). Third, the enzyme 1-acyl-sn-glycerol-3-phosphate acyltransferase converts LPA into phosphatidic acid (PA or 1,2-diacyl-sn-glycerol 3-phosphate) by esterifying an acyl-group to the sn-2 position of the glycerol backbone. PA is then transferred to the inner mitochondrial membrane to continue cardiolipin synthesis. Fourth, magnesium-dependent phosphatidate cytidylyltransferase catalyzes the conversion of PA into CDP-diacylglycerol. Fifth, CDP-diacylglycerol--glycerol-3-phosphate 3-phosphatidyltransferase synthesizes phosphatidylglycerophosphate (PGP). Sixth, phosphatidylglycerophosphatase and protein-tyrosine phosphatase dephosphorylates PGP to form phosphatidylglycerol (PG). Last, cardiolipin synthase catalyzes the synthesis of cardiolipin by transferring a phosphatidyl group from a second CDP-diacylglycerol to PG. It requires a divalent metal cation cofactor.

References
PMID 16678169, PMID 21173190, PMID 22409430, PMID 18238778, PMID 16460752, PMID 24549054, PMID 7772607, PMID 14702039, PMID 17974005